One subsystem of AGORA 1.03 Bacteroides sp. 2_1_22, a genome-scale metabolic model of Bacteroides sp. 2_1_22: 112 reactions and 108 genes.

1. Demand for ATP, Cytosolic
   ATP + H2O → ADP + H+ + phosphate  (cytosol)

2. exchange reaction for Pyridoxamine
   Pyridoxamine ⇌  (extracellular space)
   Genes: 469588.3.peg.3712

3. exchange reaction for Pyridoxal
   Pyridoxal ⇌  (extracellular space)
   Genes: 469588.3.peg.3712

4. exchange reaction for Pyridoxine
   Pyridoxine ⇌  (extracellular space)
   Genes: 469588.3.peg.3712

5. DNA replication
   → DNA replication  (cytosol)
   Genes: 469588.3.peg.1197 or 469588.3.peg.1202 or 469588.3.peg.1285 or (469588.3.peg.1362 and 469588.3.peg.2853) or 469588.3.peg.1426 or 469588.3.peg.1434 or 469588.3.peg.195 or 469588.3.peg.1952 or 469588.3.peg.2162 or 469588.3.peg.2227 or 469588.3.peg.2379 or 469588.3.peg.2429 or 469588.3.peg.3145 or (469588.3.peg.3466 and 469588.3.peg.3468 and 469588.3.peg.4478) or 469588.3.peg.3799 or 469588.3.peg.3962 or 469588.3.peg.40 or 469588.3.peg.4540 or 469588.3.peg.644 or 469588.3.peg.748 or 469588.3.peg.846 or 469588.3.peg.885 or 469588.3.peg.971

6. Protein biosynthesis
   → Protein biosynthesis  (cytosol)
   Genes: 469588.3.peg.1090 and 469588.3.peg.1405 and 469588.3.peg.1406 and 469588.3.peg.1407 and 469588.3.peg.1466 and 469588.3.peg.1569 and 469588.3.peg.1918 and 469588.3.peg.194 and 469588.3.peg.2091 and 469588.3.peg.2140 and 469588.3.peg.2350 and 469588.3.peg.2361 and 469588.3.peg.2362 and 469588.3.peg.2389 and 469588.3.peg.2763 and 469588.3.peg.2765 and 469588.3.peg.2766 and 469588.3.peg.277 and 469588.3.peg.3040 and 469588.3.peg.3081 and 469588.3.peg.3089 and 469588.3.peg.3100 and 469588.3.peg.3101 and 469588.3.peg.3102 and 469588.3.peg.3167 and 469588.3.peg.3216 and 469588.3.peg.3564 and 469588.3.peg.3565 and 469588.3.peg.3566 and 469588.3.peg.3626 and 469588.3.peg.412 and 469588.3.peg.4135 and 469588.3.peg.4212 and 469588.3.peg.4311 and 469588.3.peg.4332 and 469588.3.peg.4526 and 469588.3.peg.513 and 469588.3.peg.689 and 469588.3.peg.745 and 469588.3.peg.836 and 469588.3.peg.889 and 469588.3.peg.893 and 469588.3.peg.900 and 469588.3.peg.901 and 469588.3.peg.902 and 469588.3.peg.906 and 469588.3.peg.907 and 469588.3.peg.909 and 469588.3.peg.910 and 469588.3.peg.911 and 469588.3.peg.912 and 469588.3.peg.913 and 469588.3.peg.914 and 469588.3.peg.915 and 469588.3.peg.916 and 469588.3.peg.917 and 469588.3.peg.918 and 469588.3.peg.919 and 469588.3.peg.920 and 469588.3.peg.921 and 469588.3.peg.922 and 469588.3.peg.923 and 469588.3.peg.924 and 469588.3.peg.925 and 469588.3.peg.926 and 469588.3.peg.927 and 469588.3.peg.928 and 469588.3.peg.929 and 469588.3.peg.933 and 469588.3.peg.934 and 469588.3.peg.935 and 469588.3.peg.936 and 469588.3.peg.938

7. RNA transcription
   → RNA transcription  (cytosol)
   Genes: 469588.3.peg.1201 and 469588.3.peg.1660 and 469588.3.peg.213 and 469588.3.peg.3736 and 469588.3.peg.415 and 469588.3.peg.903 and 469588.3.peg.904 and 469588.3.peg.937

Boundary reactions, cytosol, leaves the system: 4-Hydroxy-benzyl alcohol; S-Adenosyl-4-methylthio-2-oxobutanoate; Biotin; 5-Deoxyadenosine; Protoheme.

Boundary reactions, extracellular space, both ways: 2-Oxobutanoate; 4-hydroxybenzoate; 7-Dehydrochenodeoxycholate; 3alpha,12alpha-Dihydroxy-7-oxo-5beta-cholanate; chenodeoxycholate; acetate; N-acetyl-D-glucosamine; Adenosine; Adenosylcobalamin; L-arabinose; Arabinotriose; L-argininium(1+); Arsenobetaine; L-asparagine; Biotin; calcium(2+); Cob(I)alamin; Cob(II)alamin; Cadmium; Cholate; N,N-diacetylchitobiose; Citrate; Chloride; carbon dioxide; Co2+; chromate; crotonobetaine; Cu2+; Cytidine; 2-deoxyadenosine; Deoxycytidine; laurate; glycochenodeoxycholate; Deoxyguanosine; Deoxyinosine; Deoxyuridine; Fe2+; Fe3+; Formate; galactitol; D-Galacturonate; gamma-butyrobetaine; glycolaldehyde; glycocholate; D-glucuronate; Glycine; glycine betaine; Guanosine; proton; Hydrogen; Water; Hexadecanoate (n-C16:0); Hg2+; Indole; Inosine; Isobutyrate, 2-Methylpropanoate; Isocaproate; Isovalerate, 3-Methylbutanoate; potassium; (R)-lactate; (S)-lactate; L-leucine; L-lysinium(1+); L-methionine; L-Methionine Sulfoxide; magnesium; Mn2+; Sodium; Nicotinate; Ammonium; Nitrite; O2; octadecanoate (n-C18:0); Lead; Protoheme; hydrogenphosphate; propionate; Diphosphate; L-proline; Putrescine; L-Rhamnose; L-serine; sulfate; Spermidine; Succinate; Taurine; taurocholate; taurochenodeoxycholate; L-threonine; Thymidine; tetradecanoate (n-C14:0); uracil; Urea; Uridine; L-valine; Xanthine; aldehydo-D-xylose; Zinc.

Boundary reactions, cytosol, both ways: Produced biomass; Sulfur.

Genes: 469588.3.peg.3712, 469588.3.peg.1197, 469588.3.peg.1202, 469588.3.peg.1285, 469588.3.peg.1362, 469588.3.peg.2853, 469588.3.peg.1426, 469588.3.peg.1434, 469588.3.peg.195, 469588.3.peg.1952, 469588.3.peg.2162, 469588.3.peg.2227, 469588.3.peg.2379, 469588.3.peg.2429, 469588.3.peg.3145, 469588.3.peg.3466, 469588.3.peg.3468, 469588.3.peg.4478, 469588.3.peg.3799, 469588.3.peg.3962, 469588.3.peg.40, 469588.3.peg.4540, 469588.3.peg.644, 469588.3.peg.748, 469588.3.peg.846, 469588.3.peg.885, 469588.3.peg.971, 469588.3.peg.1090, 469588.3.peg.1405, 469588.3.peg.1406, 469588.3.peg.1407, 469588.3.peg.1466, 469588.3.peg.1569, 469588.3.peg.1918, 469588.3.peg.194, 469588.3.peg.2091, 469588.3.peg.2140, 469588.3.peg.2350, 469588.3.peg.2361, 469588.3.peg.2362, 469588.3.peg.2389, 469588.3.peg.2763, 469588.3.peg.2765, 469588.3.peg.2766, 469588.3.peg.277, 469588.3.peg.3040, 469588.3.peg.3081, 469588.3.peg.3089, 469588.3.peg.3100, 469588.3.peg.3101, 469588.3.peg.3102, 469588.3.peg.3167, 469588.3.peg.3216, 469588.3.peg.3564, 469588.3.peg.3565, 469588.3.peg.3566, 469588.3.peg.3626, 469588.3.peg.412, 469588.3.peg.4135, 469588.3.peg.4212, 469588.3.peg.4311, 469588.3.peg.4332, 469588.3.peg.4526, 469588.3.peg.513, 469588.3.peg.689, 469588.3.peg.745, 469588.3.peg.836, 469588.3.peg.889, 469588.3.peg.893, 469588.3.peg.900, 469588.3.peg.901, 469588.3.peg.902, 469588.3.peg.906, 469588.3.peg.907, 469588.3.peg.909, 469588.3.peg.910, 469588.3.peg.911, 469588.3.peg.912, 469588.3.peg.913, 469588.3.peg.914, 469588.3.peg.915, 469588.3.peg.916, 469588.3.peg.917, 469588.3.peg.918, 469588.3.peg.919, 469588.3.peg.920, 469588.3.peg.921, 469588.3.peg.922, 469588.3.peg.923, 469588.3.peg.924, 469588.3.peg.925, 469588.3.peg.926, 469588.3.peg.927, 469588.3.peg.928, 469588.3.peg.929, 469588.3.peg.933, 469588.3.peg.934, 469588.3.peg.935, 469588.3.peg.936, 469588.3.peg.938, 469588.3.peg.1201, 469588.3.peg.1660, 469588.3.peg.213, 469588.3.peg.3736, 469588.3.peg.415, 469588.3.peg.903, 469588.3.peg.904, 469588.3.peg.937

Subsystem: Exchange/demand reaction